# Cardiolipin Biosynthesis CL(10:0/16:0/i-19:0/21:0) (SMP0178341)

Organism: Homo sapiens
Category: Metabolite Pathway / Metabolic

## Summary
Cardiolipin (CL) is an important component of the inner mitochondrial membrane where it constitutes about 20% of the total lipid composition. It is essential for the optimal function of numerous enzymes that are involved in mitochondrial energy metabolism (Wikipedia). Cardiolipin biosynthesis occurs mainly in the mitochondria, but there also exists an alternative synthesis route for CDP-diacylglycerol that takes place in the endoplasmic reticulum. This second route may supplement this pathway. All membrane-localized enzymes are coloured dark green in the image. First, dihydroxyacetone phosphate (or glycerone phosphate) from glycolysis is used by the cytosolic enzyme glycerol-3-phosphate dehydrogenase [NAD(+)] to synthesize sn-glycerol 3-phosphate. Second, the mitochondrial outer membrane enzyme glycerol-3-phosphate acyltransferase esterifies an acyl-group to the sn-1 position of sn-glycerol 3-phosphate to form 1-acyl-sn-glycerol 3-phosphate (lysophosphatidic acid or LPA). Third, the enzyme 1-acyl-sn-glycerol-3-phosphate acyltransferase converts LPA into phosphatidic acid (PA or 1,2-diacyl-sn-glycerol 3-phosphate) by esterifying an acyl-group to the sn-2 position of the glycerol backbone. PA is then transferred to the inner mitochondrial membrane to continue cardiolipin synthesis. Fourth, magnesium-dependent phosphatidate cytidylyltransferase catalyzes the conversion of PA into CDP-diacylglycerol. Fifth, CDP-diacylglycerol--glycerol-3-phosphate 3-phosphatidyltransferase synthesizes phosphatidylglycerophosphate (PGP). Sixth, phosphatidylglycerophosphatase and protein-tyrosine phosphatase dephosphorylates PGP to form phosphatidylglycerol (PG). Last, cardiolipin synthase catalyzes the synthesis of cardiolipin by transferring a phosphatidyl group from a second CDP-diacylglycerol to PG. It requires a divalent metal cation cofactor.

## References
PMID 16678169, PMID 21173190, PMID 22409430, PMID 18238778, PMID 16460752, PMID 24549054, PMID 7772607, PMID 14702039, PMID 17974005